Pathway: Other glycan degradation - Escherichia coli NA114 (UPEC)
KEGG pathway ena00511
Organism: Escherichia coli NA114 (UPEC) (Prokaryotes > Bacteria > Enterobacteria > Escherichia)
Derived from the reference map by orthology, which does not show that the pathway is active here.
Class: Metabolism > Glycan biosynthesis and metabolism

## Genes
  lacZ (ECNA114_0327): Beta-D-galactosidase [K01190; EC 3.2.1.23]
  ebgA (ECNA114_3169): Evolved beta-D-galactosidase, alpha subunit [K12111; EC 3.2.1.23]
  ebgC (ECNA114_3170): Evolved beta-D-galactosidase, beta subunit [K12112]
